Path2Models BMID000000140962: Glutathione metabolism
Organism: Geobacter uraniireducens (strain Rf4)
6 reactions and 5 genes.
The model assigns no subsystems; reactions are grouped by the KEGG pathway of their KEGG reaction, so a group may be only a fragment of its pathway. Arrows are two-way because the pipeline did not curate directions.

1. Isocitrate:NADP+ oxidoreductase (decarboxylating) (MNXR31729_i), EC 1.1.1.42
   CO(2) + 2-oxoglutarate + NADPH ⇌ NADP(+) + isocitrate(3-)  (intracellular)
   Genes: Gura_2194
   KEGG R00267

2. R04951 (MNXR15854_i), EC 3.4.11.1, 3.4.11.2, 3.4.11.23, 3.4.13.-
   H2O + R-S-Cysteinylglycine ⇌ S-alkyl-L-cysteine + glycine  (intracellular)
   Genes: Gura_4252
   KEGG R04951

3. L-cysteinylglycine dipeptidase (MNXR718_i), EC 3.4.11.1, 3.4.11.2, 3.4.11.23, 3.4.13.-, 3.4.13.18, 3.4.13.3
   H2O + L-cysteinylglycine ⇌ glycine + L-cysteine zwitterion  (intracellular)
   Genes: Gura_4252 or MetaCyc_GI6A_4307_MONOMER
   KEGG R00899

4. 5-oxo-L-proline amidohydrolase (ATP-hydrolysing) (MNXR33124_i), EC 3.5.2.9
   2 H2O + ATP + 5-oxo-L-prolinate ⇌ H(+) + ADP + L-glutamate + phosphate  (intracellular)
   Genes: MetaCyc_GI6A_4419_MONOMER or MetaCyc_GI6A_4421_MONOMER
   KEGG R00251

5. (5-L-Glutamyl)-L-amino-acid 5-glutamyltransferase (cyclizing) (MNXR54280_i), EC 2.3.2.4
   H(+) + an L-amino acid + 5-oxo-L-prolinate ⇌ 5-L-glutamyl amino acid  (intracellular)
   KEGG R03749

6. glutathione:L-amino-acid 5-glutamyltransferase (MNXR54737_i), EC 2.3.2.2
   H(+) + an L-amino acid + glutathione ⇌ 5-L-glutamyl amino acid + L-cysteinylglycine  (intracellular)
   KEGG R01262